Central Metabolism in an organism or community that the file does not name
Subsystem of SRR9206475.asm1 (Gibbons-Lab/2021_microbiome_course_data), a genome-scale metabolic model of an organism or community that the file does not name. It holds 7 reactions and 8 genes.
The model file names no subsystems; reactions are grouped by the subsystem or pathway that their identifiers have in BiGG, VMH, KEGG or MetaCyc, so a group may be only a fragment of its pathway.

reaction | equation | compartment | EC | gene rule | PMID
1,3-propanediol dehydrogenase | 3-Hydroxypropanal + H+ + Nicotinamide adenine dinucleotide - reduced <-> 1,3-Propanediol + Nicotinamide adenine dinucleotide | cytosol | 1.1.1.202 | k141_146_3 | -
Isobutyryl-CoA mutase | Butanoyl-CoA <-> Isobutyryl-CoA | cytosol | 5.4.99.13 | k141_294_147 | -
Inositol 2-dehydrogenase | Myo-Inositol + Nicotinamide adenine dinucleotide -> 2-Inosose + H+ + Nicotinamide adenine dinucleotide - reduced | cytosol | 1.1.1.18 | - | -
3-oxoacid CoA-transferase (Succinyl-CoA: acetoacetate) | Acetoacetate + Succinyl-CoA <-> Acetoacetyl-CoA + Succinate | cytosol | 2.8.3.5 | k141_471_22 | -
Fumarate reductase / succinate dehydrogenase (irreversible) (periplasmic, membrane potential dissipating) | 2 H+ [periplasm] + Menaquinone 8 [cytosol] + Succinate [cytosol] -> Fumarate [cytosol] + 2 H+ [cytosol] + Menaquinol 8 [cytosol] | several | - | k141_471_27 or (k141_549_1 and k141_549_2 and k141_549_3) | -
Pyruvate,phosphate dikinase. | ATP + Phosphate + Pyruvate -> AMP + H+ + Phosphoenolpyruvate + Diphosphate | cytosol | 2.7.9.1 | k141_302_12 | -
Vinylacetyl-CoA Delta-isomerase | Vinylacetyl-CoA <-> Crotonoyl-CoA | cytosol | 5.3.3.3 | - | -